A KEGG organism pathway
Organism: Rathayibacter toxicus 70137 (Prokaryotes > Bacteria > Actinomycetota > Rathayibacter)
Derived from the reference map by orthology, which does not show that the pathway is active here.

Genes:
TI83_00875: hypothetical protein [K03767; EC 5.2.1.8]

The pathway described above: Viral life cycle - HIV-1 - Rathayibacter toxicus 70137
KEGG pathway rtx03250
Class: Genetic Information Processing > Information processing in viruses
